A KEGG organism pathway
Organism: Mannheimia haemolytica D153 (Prokaryotes > Bacteria > other Gammaproteobacteria > Mannheimia)
Genes are placed on KEGG's reference pathway by orthology. The organism may not use every step.

Reactions
Sulfite => Hydrogen sulfide. Hydrogen sulfide + 3 NADP+ + 3 H2O <=> Sulfite + 3 NADPH + 3 H+ (R00858, EC 1.8.1.2). Catalysed by sulfite reductase (NADPH) flavoprotein alpha-component: F382_08620.
Hydrogen sulfide => L-Cysteine. O-Acetyl-L-serine + Hydrogen sulfide <=> L-Cysteine + Acetate (R00897, EC 2.5.1.47). Catalysed by cysteine synthase: F382_03930.
Links Tetrathionate and Thiosulfate. Tetrathionate + 2 e- <=> 2 Thiosulfate (R10150). Catalysed by tetrathionate reductase subunit A: F382_11515; tetrathionate reductase subunit B: F382_11525; tetrathionate reductase subunit C: F382_11520.

Name of this pathway: Sulfur cycle - Mannheimia haemolytica D153
KEGG pathway mhae01320
Class: Pathway map

Sulfur is one of the six most common chemical elements CHNOPS that constitute living organisms. This map shows a biogeochemical cycle of sulfur compounds and how different microorganisms are responsible for chemical transformations under different environments including atmospheric, hydrospheric and lithospheric environments. Details of chemical reactions and responsible enzymes are shown in map00920 for Sulfur metabolism. Here chemical transformations are represented by KEGG modules, including sulfur reduction from elemental sulfur to hydrogen sulfide by sulfur-reducing bacteria and archaea, sulfide oxidation from hydrogen sulfide to elemental sulfur by sulfur-oxidizing phototrophs, sulfur oxidataion from thiosulfate to sulfate by sulfur-oxidizing chemotrophs, dissimilatory sulfate reduction by sulfate-reducing bacteria and archaea, and assimilatory sulfate reduction by both prokaryotes and eukaryotes excluding animals.

Modules complete in this genome
Cysteine biosynthesis, serine => cysteine (M00021)
